One subsystem of KBase model GCF_000010305.1, a genome-scale metabolic model of Gemmatimonas aurantiaca T-27: 13 reactions and 9 genes.
The model file names no subsystems; reactions are grouped by the subsystem or pathway that their identifiers have in BiGG, VMH, KEGG or MetaCyc, so a group may be only a fragment of its pathway.

reaction | equation | compartment | EC | gene rule | PMID
L-Tyrosine:2-oxoglutarate aminotransferase | 2-Oxoglutarate + L-Tyrosine <=> L-Glutamate + p-hydroxyphenylpyruvate | cytosol | 2.6.1.1, 2.6.1.5, 2.6.1.57 | (GAU_RS15975 and GAU_RS04730 and GAU_RS18940 and GAU_RS03940 and GAU_RS00265 and GAU_RS10925) or GAU_RS00265 | -
4-Hydroxyphenylpyruvate:oxygen oxidoreductase (hydroxylating,decarboxylating) | O2 + p-hydroxyphenylpyruvate <=> CO2 + Homogentisate | cytosol | 1.13.11.27 | GAU_RS10935 | -
Chorismate hydroxymutase | Chorismate <=> Isochorismate | cytosol | 5.4.4.2, 5.4.99.6 | GAU_RS16455 | -
(1R,6R)-6-hydroxy-2-succinylcyclohexa-2,4-diene-1-carboxylate hydrolyase (2-succinylbenzoate-forming) | SHCHC => H2O + Succinylbenzoate | cytosol | 4.2.1.113 | GAU_RS10415 | -
O-Succinylbenzoate:CoA ligase (AMP-forming) | ATP + CoA + Succinylbenzoate => PPi + AMP + H+ + Succinylbenzoyl-CoA | cytosol | 6.2.1.26 | - | -
O-Succinylbenzoyl-CoA 1,4-dihydroxy-2-naphthoate-lyase | Succinylbenzoyl-CoA => CoA + 1-4-Dihydroxy-2-naphthoate | cytosol | 4.1.3.36 | - | -
S-adenosyl-L-methionine:3-(all-trans-octaprenyl)benzene-1,2-diol 2-O-methyltransferase | S-Adenosyl-L-methionine + 2-Octaprenyl-6-hydroxyphenol => S-Adenosyl-homocysteine + H+ + 2-Octaprenyl-6-methoxyphenol | cytosol | 2.1.1.222 | - | -
rxn03397_c0 | S-Adenosyl-L-methionine + 2-Octaprenyl-6-methoxy-1,4-benzoquinone => S-Adenosyl-homocysteine + H+ + 2-Octaprenyl-3-methyl-6-methoxy-1,4-benzoquinone | cytosol | 2.1.1.201 | - | -
2-Octaprenyl-3-methyl-6-methoxy-1,4-benzoquinone ,NADPH2:oxygen oxidoreductase | NADPH + O2 + H+ + 2-Octaprenyl-3-methyl-6-methoxy-1,4-benzoquinone => H2O + NADP + 2-Octaprenyl-3-methyl-5-hydroxy-6-methoxy-1,4-benzoquinone | cytosol | 1.14.13.- | - | -
3-demethylubiquinone-9 3-o-methyltransferase | S-Adenosyl-L-methionine + 2-Octaprenyl-3-methyl-5-hydroxy-6-methoxy-1,4-benzoquinone => S-Adenosyl-homocysteine + H+ + Ubiquinone-8 | cytosol | 2.1.1.64 | - | -
chorismate pyruvate-lyase (4-hydroxybenzoate-forming) | Chorismate => Pyruvate + 4-Hydroxybenzoate | cytosol | 4.1.3.40 | - | -
all-trans-octaprenyl-diphosphate:4-hydroxybenzoate 3-octaprenyltransferase | 4-Hydroxybenzoate + Farnesylfarnesylgeraniol => PPi + H+ + 3-Octaprenyl-4-hydroxybenzoate | cytosol | 2.5.1.-, 2.5.1.39 | - | -
3-octaprenyl-4-hydroxybenzoate carboxy-lyase | H+ + 3-Octaprenyl-4-hydroxybenzoate => CO2 + 2-Octaprenylphenol | cytosol | 4.1.1.- | - | -

Subsystem: Ubiquinone and other terpenoid-quinone biosynthesis